Retinol metabolism in Lactiplantibacillus plantarum
Subsystem of Lactobacillus plantarum strain FlyG20.1.4 (Tjmoutinho/Lactobacillus), a genome-scale metabolic model of Lactiplantibacillus plantarum. It holds 4 reactions and 6 genes.
The model file names no subsystems; reactions are grouped by the subsystem or pathway that their identifiers have in BiGG, VMH, KEGG or MetaCyc, so a group may be only a fragment of its pathway.

1. Palmitoyl-CoA:retinol O-acyltransferase, EC 2.3.1.76
   Palmitoyl-CoA + Retinol ⇌ CoA + Retinol palmitate  (cytosol)
   Genes: 1590_._608_._peg_._1494

2. Acyl-CoA:retinol O-acyltransferase, EC 2.3.1.76
   Retinol + Acyl-CoA ⇌ CoA + H+ + Retinyl ester  (cytosol)
   Genes: 1590_._608_._peg_._1494

3. Retinol:NAD+ oxidoreductase, EC 1.1.1.1, 1.1.1.105
   NAD + Retinol ⇌ NADH + H+ + Retinal  (cytosol)
   Genes: 1590_._608_._peg_._1971 or 1590_._608_._peg_._2227 or 1590_._608_._peg_._2947 or 1590_._608_._peg_._381 or 1590_._608_._peg_._759

4. Palmitoyl-CoA:retinol O-acyltransferase, EC 2.3.1.76
   Palmitoyl-CoA + 11-cis-Retinol ⇌ CoA + 11-cis-Retinyl palmitate  (cytosol)
   Genes: 1590_._608_._peg_._1494

Genes: 1590_._608_._peg_._1494, 1590_._608_._peg_._1971, 1590_._608_._peg_._2227, 1590_._608_._peg_._2947, 1590_._608_._peg_._381, 1590_._608_._peg_._759